One subsystem of target_model_Cluster09_nrps_t1pks (kaist-sbml/gem), a genome-scale metabolic model of an organism or community that the file does not name: 194 reactions and 17 genes (part 1 of 2).

1. acyl-(acyl carrier protein):phosphate acyltransferase (C14:0)
   Myristoyl-ACP (n-C14:0ACP) + H+ + Phosphate -> acyl carrier protein + Tetradecanoyl-phosphate (n-C14:0)  (cytoplasm)

2. acyl-phosphate:glycerol-3-phosphate acyltransferase (C14:0)
   Glycerol 3-phosphate + Tetradecanoyl-phosphate (n-C14:0) -> Phosphate + H+ + 1-tetradecanoyl-sn-glycerol 3-phosphate  (cytoplasm)

3. 1-tetradecanoyl-sn-glycerol 3-phosphate O-acyltransferase (n-C14:0), EC 2.3.1.51
   1-tetradecanoyl-sn-glycerol 3-phosphate + Myristoyl-ACP (n-C14:0ACP) -> 1,2-ditetradecanoyl-sn-glycerol 3-phosphate + acyl carrier protein  (cytoplasm)
   Genes: SAP1_RS37645 or SAP1_RS36620 or SAP1_RS34925 or SAP1_RS31390 or SAP1_RS33630

4. CDP-diacylglycerol synthetase (n-C14:0), EC 2.7.7.41
   1,2-ditetradecanoyl-sn-glycerol 3-phosphate + CTP + H+ -> Diphosphate + CDP-1,2-ditetradecanoylglycerol  (cytoplasm)
   Genes: SAP1_RS13700

5. cardiolipin synthase II (n-C14:0)
   CDP-1,2-ditetradecanoylglycerol + Phosphatidylglycerol (ditetradecanoyl, n-C14:0) -> cardiolipin (tetratetradecanoyl, n-C14:0) + H+ + CMP  (cytoplasm)
   Genes: SAP1_RS35940

6. cardiolipin synthase (n-C14:0)
   2 Phosphatidylglycerol (ditetradecanoyl, n-C14:0) <-> cardiolipin (tetratetradecanoyl, n-C14:0) + Glycerol  (cytoplasm)
   Genes: SAP1_RS05845

7. cardiolipin synthase (n-C12:0)
   2 Phosphatidylglycerol (didodecanoyl, n-C12:0) <-> Glycerol + cardiolipin (tetradodecanoyl, n-C12:0)  (cytoplasm)
   Genes: SAP1_RS05845

8. cardiolipin synthase (n-C14:1)
   2 Phosphatidylglycerol (ditetradec-7-enoyl, n-C14:1) <-> Glycerol + cardiolipin (tetratetradec-7-enoyl, n-C14:1)  (cytoplasm)
   Genes: SAP1_RS05845

9. cardiolipin synthase (n-C15:0)
   2 Phosphatidylglycerol (dipentadecanoyl, n-C15:0) <-> Glycerol + cardiolipin (tetrapentadecanoyl, n-C15:0)  (cytoplasm)
   Genes: SAP1_RS05845

10. cardiolipin synthase (n-C16:0)
   2 Phosphatidylglycerol (dihexadecanoyl, n-C16:0) <-> cardiolipin (tetrahexadecanoyl, n-C16:0) + Glycerol  (cytoplasm)
   Genes: SAP1_RS05845

11. cardiolipin synthase (n-C16:1)
   2 Phosphatidylglycerol (dihexadec-9-enoyl, n-C16:1) <-> cardiolipin (tetrahexadec-9-enoyl, n-C16:1) + Glycerol  (cytoplasm)
   Genes: SAP1_RS05845

12. cardiolipin synthase (n-C17:0)
   2 Phosphatidylglycerol (diheptadecanoyl, n-C17:0) <-> Glycerol + cardiolipin (tetraheptadecanoyl, n-C17:0)  (cytoplasm)
   Genes: SAP1_RS05845

13. cardiolipin synthase (n-C18:0)
   2 Phosphatidylglycerol (dioctadecanoyl, n-C18:0) <-> cardiolipin (tetraoctadecanoyl, n-C18:0) + Glycerol  (cytoplasm)
   Genes: SAP1_RS05845

14. cardiolipin synthase (n-C18:1)
   2 Phosphatidylglycerol (dioctadec-11-enoyl, n-C18:1) <-> cardiolipin (tetraoctadec-11-enoyl, n-C18:1) + Glycerol  (cytoplasm)
   Genes: SAP1_RS05845

15. cardiolipin synthase (ante-iso-C15:0)
   2 Phosphatidylglycerol (diante-isopentadecanoyl, ante-iso-C15:0) <-> Glycerol + cardiolipin (ante-isotetrapentadecanoyl, ante-iso-C15:0)  (cytoplasm)
   Genes: SAP1_RS05845

16. cardiolipin synthase (ante-iso-C17:0)
   2 Phosphatidylglycerol (diante-isoheptadecanoyl, ante-iso-C17:0) <-> Glycerol + cardiolipin (ante-isotetraheptadecanoyl, ante-iso-C17:0)  (cytoplasm)
   Genes: SAP1_RS05845

17. cardiolipin synthase (iso-C14:0)
   2 Phosphatidylglycerol (diisotetradecanoyl, iso-C14:0) <-> cardiolipin (isotetratetradecanoyl, iso-C14:0) + Glycerol  (cytoplasm)
   Genes: SAP1_RS05845

18. cardiolipin synthase (iso-C15:0)
   2 Phosphatidylglycerol (diisopentadecanoyl, iso-C15:0) <-> cardiolipin (isotetrapentadecanoyl, iso-C15:0) + Glycerol  (cytoplasm)
   Genes: SAP1_RS05845

19. cardiolipin synthase (iso-C16:0)
   2 Phosphatidylglycerol (diisohexadecanoyl, iso-C16:0) <-> cardiolipin (isotetrahexadecanoyl, iso-C16:0) + Glycerol  (cytoplasm)
   Genes: SAP1_RS05845

20. cardiolipin synthase (iso-C17:0)
   2 Phosphatidylglycerol (diisoheptadecanoyl, iso-C17:0) <-> cardiolipin (isotetraheptadecanoyl, iso-C17:0) + Glycerol  (cytoplasm)
   Genes: SAP1_RS05845

21. cardiolipin synthase (iso-C18:0)
   2 Phosphatidylglycerol (diisooctadecanoyl, iso-C18:0) <-> cardiolipin (isotetraoctadecanoyl, iso-C18:0) + Glycerol  (cytoplasm)
   Genes: SAP1_RS05845

22. Phosphatidylglycerol synthase (n-C14:0)
   CDP-1,2-ditetradecanoylglycerol + Glycerol 3-phosphate -> CMP + Phosphatidylglycerophosphate (ditetradecanoyl, n-C14:0) + H+  (cytoplasm)
   Genes: SAP1_RS13105

23. Phosphatidylinositol synthase (n-C14:0)
   CDP-1,2-ditetradecanoylglycerol + myo-Inositol -> phosphatidylinositol (ditetradecanoyl, n-C14:0) + CMP + H+  (cytoplasm)
   Genes: SAP1_RS35175

24. Phosphatidylserine syntase (n-C14:0)
   CDP-1,2-ditetradecanoylglycerol + L-Serine -> CMP + H+ + phosphatidylserine (ditetradecanoyl, n-C14:0)  (cytoplasm)
   Genes: SAP1_RS10135

25. Phosphatidylserine decarboxylase (n-C14:0)
   phosphatidylserine (ditetradecanoyl, n-C14:0) + H+ -> phosphatidylethanolamine (ditetradecanoyl, n-C14:0) + CO2  (cytoplasm)
   Genes: SAP1_RS10130

26. Phosphatidate phosphatase (n-C14:0)
   H2O + 1,2-ditetradecanoyl-sn-glycerol 3-phosphate -> 1,2-Diacyl-sn-glycerol (ditetradecanoyl, n-C14:0) + Phosphate  (cytoplasm)

27. Triacylglycerol synthase (n-C14:0)
   Myristoyl-ACP (n-C14:0ACP) + 1,2-Diacyl-sn-glycerol (ditetradecanoyl, n-C14:0) -> Triacylglycerol (tritetradecanoyl, n-C14:0) + acyl carrier protein  (cytoplasm)

28. acylphosphatase (C14:0)
   Tetradecanoyl-phosphate (n-C14:0) + H2O -> tetradecanoate (n-C14:0) + Phosphate + 2 H+  (cytoplasm)
   Genes: SAP1_RS13885

29. acyl-(acyl carrier protein):phosphate acyltransferase (C15:0)
   Pentadecanoyl-ACP (n-C15:0ACP) + H+ + Phosphate -> Pentadecanoyl-phosphate (n-C15:0) + acyl carrier protein  (cytoplasm)

30. acyl-phosphate:glycerol-3-phosphate acyltransferase (C15:0)
   Glycerol 3-phosphate + Pentadecanoyl-phosphate (n-C15:0) -> 1-pentadecanoyl-sn-glycerol 3-phosphate + H+ + Phosphate  (cytoplasm)

31. 1-pentadecanoyl-sn-glycerol 3-phosphate O-acyltransferase (n-C15:0)
   1-pentadecanoyl-sn-glycerol 3-phosphate + Pentadecanoyl-ACP (n-C15:0ACP) -> acyl carrier protein + 1,2-dipentadecanoyl-sn-glycerol 3-phosphate  (cytoplasm)
   Genes: SAP1_RS37645 or SAP1_RS36620 or SAP1_RS34925 or SAP1_RS31390 or SAP1_RS33630

32. CDP-diacylglycerol synthetase (n-C15:0)
   CTP + H+ + 1,2-dipentadecanoyl-sn-glycerol 3-phosphate -> CDP-1,2-dipentadecanoylglycerol + Diphosphate  (cytoplasm)
   Genes: SAP1_RS13700

33. cardiolipin synthase II (n-C15:0)
   CDP-1,2-dipentadecanoylglycerol + Phosphatidylglycerol (dipentadecanoyl, n-C15:0) -> CMP + cardiolipin (tetrapentadecanoyl, n-C15:0) + H+  (cytoplasm)
   Genes: SAP1_RS35940

34. Phosphatidylglycerol synthase (n-C15:0)
   CDP-1,2-dipentadecanoylglycerol + Glycerol 3-phosphate -> Phosphatidylglycerophosphate (dipentadecanoyl, n-C15:0) + H+ + CMP  (cytoplasm)
   Genes: SAP1_RS13105

35. Phosphatidylinositol synthase (n-C15:0)
   CDP-1,2-dipentadecanoylglycerol + myo-Inositol -> CMP + phosphatidylinositol (dipentadecanoyl, n-C15:0) + H+  (cytoplasm)
   Genes: SAP1_RS35175

36. Phosphatidylserine syntase (n-C15:0)
   CDP-1,2-dipentadecanoylglycerol + L-Serine -> CMP + phosphatidylserine (dipentadecanoyl, n-C15:0) + H+  (cytoplasm)
   Genes: SAP1_RS10135

37. Phosphatidylserine decarboxylase (n-C15:0)
   phosphatidylserine (dipentadecanoyl, n-C15:0) + H+ -> phosphatidylethanolamine (dipentadecanoyl, n-C15:0) + CO2  (cytoplasm)
   Genes: SAP1_RS10130

38. Phosphatidate phosphatase (n-C15:0)
   H2O + 1,2-dipentadecanoyl-sn-glycerol 3-phosphate -> 1,2-Diacyl-sn-glycerol (dipentadecanoyl, n-C15:0) + Phosphate  (cytoplasm)

39. Triacylglycerol synthase (n-C15:0)
   1,2-Diacyl-sn-glycerol (dipentadecanoyl, n-C15:0) + Pentadecanoyl-ACP (n-C15:0ACP) -> Triacylglycerol (tripentadecanoyl, n-C15:0) + acyl carrier protein  (cytoplasm)

40. acylphosphatase (C15:0)
   Pentadecanoyl-phosphate (n-C15:0) + H2O -> 2 H+ + Pentadecanoate (n-C15:0) + Phosphate  (cytoplasm)
   Genes: SAP1_RS13885

41. acyl-(acyl carrier protein):phosphate acyltransferase (C16:0)
   H+ + Phosphate + Palmitoyl-ACP (n-C16:0ACP) -> acyl carrier protein + Hexadecanoyl-phosphate (n-C16:0)  (cytoplasm)

42. acyl-phosphate:glycerol-3-phosphate acyltransferase (C16:0)
   Glycerol 3-phosphate + Hexadecanoyl-phosphate (n-C16:0) -> 1-hexadecanoyl-sn-glycerol 3-phosphate + H+ + Phosphate  (cytoplasm)

43. 1-hexadecanoyl-sn-glycerol 3-phosphate O-acyltransferase (n-C16:0), EC 2.3.1.51
   1-hexadecanoyl-sn-glycerol 3-phosphate + Palmitoyl-ACP (n-C16:0ACP) -> 1,2-dihexadecanoyl-sn-glycerol 3-phosphate + acyl carrier protein  (cytoplasm)
   Genes: SAP1_RS37645 or SAP1_RS36620 or SAP1_RS34925 or SAP1_RS31390 or SAP1_RS33630

44. CDP-diacylglycerol synthetase (n-C16:0), EC 2.7.7.41
   CTP + H+ + 1,2-dihexadecanoyl-sn-glycerol 3-phosphate -> Diphosphate + CDP-1,2-dihexadecanoylglycerol  (cytoplasm)
   Genes: SAP1_RS13700

45. cardiolipin synthase II (n-C16:0)
   Phosphatidylglycerol (dihexadecanoyl, n-C16:0) + CDP-1,2-dihexadecanoylglycerol -> CMP + H+ + cardiolipin (tetrahexadecanoyl, n-C16:0)  (cytoplasm)
   Genes: SAP1_RS35940

46. Phosphatidylglycerol synthase (n-C16:0), EC 2.7.8.5
   CDP-1,2-dihexadecanoylglycerol + Glycerol 3-phosphate -> Phosphatidylglycerophosphate (dihexadecanoyl, n-C16:0) + H+ + CMP  (cytoplasm)
   Genes: SAP1_RS13105

47. Phosphatidylinositol synthase (n-C16:0)
   CDP-1,2-dihexadecanoylglycerol + myo-Inositol -> CMP + phosphatidylinositol (dihexadecanoyl, n-C16:0) + H+  (cytoplasm)
   Genes: SAP1_RS35175

48. Phosphatidylserine syntase (n-C16:0), EC 2.7.8.8
   L-Serine + CDP-1,2-dihexadecanoylglycerol -> CMP + phosphatidylserine (dihexadecanoyl, n-C16:0) + H+  (cytoplasm)
   Genes: SAP1_RS10135

49. Phosphatidylserine decarboxylase (n-C16:0), EC 4.1.1.65
   phosphatidylserine (dihexadecanoyl, n-C16:0) + H+ -> CO2 + phosphatidylethanolamine (dihexadecanoyl, n-C16:0)  (cytoplasm)
   Genes: SAP1_RS10130

50. Phosphatidate phosphatase (n-C16:0), EC 3.1.3.4
   1,2-dihexadecanoyl-sn-glycerol 3-phosphate + H2O -> Phosphate + 1,2-Diacyl-sn-glycerol (dihexadecanoyl, n-C16:0)  (cytoplasm)

51. Triacylglycerol synthase (n-C16:0)
   Palmitoyl-ACP (n-C16:0ACP) + 1,2-Diacyl-sn-glycerol (dihexadecanoyl, n-C16:0) -> Triacylglycerol (trihexadecanoyl, n-C16:0) + acyl carrier protein  (cytoplasm)

52. acylphosphatase (C16:0)
   Hexadecanoyl-phosphate (n-C16:0) + H2O -> Hexadecanoate (n-C16:0) + 2 H+ + Phosphate  (cytoplasm)
   Genes: SAP1_RS13885

53. acyl-(acyl carrier protein):phosphate acyltransferase (C16:1)
   H+ + Phosphate + cis-hexadec-9-enoyl-[acyl-carrier protein] (n-C16:1) -> Hexadecanoyl-phosphate (n-C16:1) + acyl carrier protein  (cytoplasm)

54. acyl-phosphate:glycerol-3-phosphate acyltransferase (C16:1)
   Hexadecanoyl-phosphate (n-C16:1) + Glycerol 3-phosphate -> H+ + Phosphate + 1-hexadec-9-enoyl-sn-glycerol 3-phosphate  (cytoplasm)

55. 1-hexadec-7-enoyl-sn-glycerol 3-phosphate O-acyltransferase (n-C16:1), EC 2.3.1.51
   1-hexadec-9-enoyl-sn-glycerol 3-phosphate + cis-hexadec-9-enoyl-[acyl-carrier protein] (n-C16:1) -> 1,2-dihexadec-9-enoyl-sn-glycerol 3-phosphate + acyl carrier protein  (cytoplasm)
   Genes: SAP1_RS37645 or SAP1_RS36620 or SAP1_RS34925 or SAP1_RS31390 or SAP1_RS33630

56. CDP-diacylglycerol synthetase (n-C16:1), EC 2.7.7.41
   CTP + H+ + 1,2-dihexadec-9-enoyl-sn-glycerol 3-phosphate -> CDP-1,2-dihexadec-9-enoylglycerol + Diphosphate  (cytoplasm)
   Genes: SAP1_RS13700

57. cardiolipin synthase II (n-C16:1)
   Phosphatidylglycerol (dihexadec-9-enoyl, n-C16:1) + CDP-1,2-dihexadec-9-enoylglycerol -> cardiolipin (tetrahexadec-9-enoyl, n-C16:1) + H+ + CMP  (cytoplasm)
   Genes: SAP1_RS35940

58. Phosphatidylglycerol synthase (n-C16:1), EC 2.7.8.5
   CDP-1,2-dihexadec-9-enoylglycerol + Glycerol 3-phosphate -> Phosphatidylglycerophosphate (dihexadec-9-enoyl, n-C16:1) + CMP + H+  (cytoplasm)
   Genes: SAP1_RS13105

59. Phosphatidylinositol synthase (n-C16:1)
   CDP-1,2-dihexadec-9-enoylglycerol + myo-Inositol -> phosphatidylinositol (dihexadec-9enoyl, n-C16:1) + CMP + H+  (cytoplasm)
   Genes: SAP1_RS35175

60. Phosphatidylserine syntase (n-C16:1), EC 2.7.8.8
   CDP-1,2-dihexadec-9-enoylglycerol + L-Serine -> CMP + H+ + phosphatidylserine (dihexadec-9-enoyl, n-C16:1)  (cytoplasm)
   Genes: SAP1_RS10135

61. Phosphatidylserine decarboxylase (n-C16:1), EC 4.1.1.65
   phosphatidylserine (dihexadec-9-enoyl, n-C16:1) + H+ -> phosphatidylethanolamine (dihexadec-9enoyl, n-C16:1) + CO2  (cytoplasm)
   Genes: SAP1_RS10130

62. Phosphatidate phosphatase (n-C16:1)
   H2O + 1,2-dihexadec-9-enoyl-sn-glycerol 3-phosphate -> 1,2-Diacyl-sn-glycerol (dihexadec-9-enoyl, n-C16:1) + Phosphate  (cytoplasm)

63. Triacylglycerol synthase (n-C16:1)
   cis-hexadec-9-enoyl-[acyl-carrier protein] (n-C16:1) + 1,2-Diacyl-sn-glycerol (dihexadec-9-enoyl, n-C16:1) -> Triacylglycerol (trihexadec-9-enoyl, n-C16:1) + acyl carrier protein  (cytoplasm)

64. acylphosphatase (C16:1)
   Hexadecanoyl-phosphate (n-C16:1) + H2O -> 2 H+ + Phosphate + Hexadecenoate (n-C16:1)  (cytoplasm)
   Genes: SAP1_RS13885

65. acyl-(acyl carrier protein):phosphate acyltransferase (ante-iso-C15:0)
   Ante-isopentadecanoyl-ACP (ante-iso-C15:0ACP) + Phosphate + H+ -> Ante-isopentadecanoyl-phosphate (ante-iso-C15:0) + acyl carrier protein  (cytoplasm)

66. acyl-phosphate:glycerol-3-phosphate acyltransferase (ante-iso-C15:0)
   Glycerol 3-phosphate + Ante-isopentadecanoyl-phosphate (ante-iso-C15:0) -> Phosphate + 1-ante-isopentadecanoyl-sn-glycerol 3-phosphate + H+  (cytoplasm)

67. 1-pentadecanoyl-sn-glycerol 3-phosphate O-acyltransferase (ante-iso-C15:0)
   Ante-isopentadecanoyl-ACP (ante-iso-C15:0ACP) + 1-ante-isopentadecanoyl-sn-glycerol 3-phosphate -> 1,2-diante-isopentadecanoyl-sn-glycerol 3-phosphate + acyl carrier protein  (cytoplasm)
   Genes: SAP1_RS37645 or SAP1_RS36620 or SAP1_RS34925 or SAP1_RS31390 or SAP1_RS33630

68. CDP-diacylglycerol synthetase (ante-iso-C15:0)
   1,2-diante-isopentadecanoyl-sn-glycerol 3-phosphate + CTP + H+ -> Diphosphate + CDP-1,2-diante-isopentadecanoylglycerol  (cytoplasm)
   Genes: SAP1_RS13700

69. cardiolipin synthase II (ante-iso-C15:0)
   Phosphatidylglycerol (diante-isopentadecanoyl, ante-iso-C15:0) + CDP-1,2-diante-isopentadecanoylglycerol -> CMP + H+ + cardiolipin (ante-isotetrapentadecanoyl, ante-iso-C15:0)  (cytoplasm)
   Genes: SAP1_RS35940

70. Phosphatidylglycerol synthase (ante-iso-C15:0)
   Glycerol 3-phosphate + CDP-1,2-diante-isopentadecanoylglycerol -> Phosphatidylglycerophosphate (diante-isopentadecanoyl, ante-iso-C15:0) + H+ + CMP  (cytoplasm)
   Genes: SAP1_RS13105

71. Phosphatidylinositol synthase (ante-iso-C15:0)
   myo-Inositol + CDP-1,2-diante-isopentadecanoylglycerol -> CMP + H+ + phosphatidylinositol (diante-isopentadecanoyl, ante-iso-C15:0)  (cytoplasm)
   Genes: SAP1_RS35175

72. Phosphatidylserine syntase (ante-iso-C15:0)
   L-Serine + CDP-1,2-diante-isopentadecanoylglycerol -> phosphatidylserine (diante-isopentadecanoyl, ante-iso-C15:0) + H+ + CMP  (cytoplasm)
   Genes: SAP1_RS10135

73. Phosphatidylserine decarboxylase (ante-iso-C15:0)
   H+ + phosphatidylserine (diante-isopentadecanoyl, ante-iso-C15:0) -> phosphatidylethanolamine (diante-isopentadecanoyl, ante-iso-C15:0) + CO2  (cytoplasm)
   Genes: SAP1_RS10130

74. Phosphatidate phosphatase (ante-iso-C15:0)
   1,2-diante-isopentadecanoyl-sn-glycerol 3-phosphate + H2O -> 1,2-Diacyl-sn-glycerol (diante-isopentadecanoyl, ante-iso-C15:0) + Phosphate  (cytoplasm)

75. Triacylglycerol synthase (ante-iso-C15:0)
   Ante-isopentadecanoyl-ACP (ante-iso-C15:0ACP) + 1,2-Diacyl-sn-glycerol (diante-isopentadecanoyl, ante-iso-C15:0) -> acyl carrier protein + Triacylglycerol (triante-isopentadecanoyl, ante-iso-C15:0)  (cytoplasm)

76. acylphosphatase (ante-iso-C15:0)
   Ante-isopentadecanoyl-phosphate (ante-iso-C15:0) + H2O -> 2 H+ + Ante-isopentadecanoate (ante-iso-C15:0) + Phosphate  (cytoplasm)
   Genes: SAP1_RS13885

77. acyl-(acyl carrier protein):phosphate acyltransferase (ante-iso-C17:0)
   H+ + Phosphate + Ante-isoheptadecanoyl-ACP (ante-iso-C17:0ACP) -> acyl carrier protein + Ante-isoheptadecanoyl-phosphate (ante-iso-C17:0)  (cytoplasm)

78. acyl-phosphate:glycerol-3-phosphate acyltransferase (ante-iso-C17:0)
   Glycerol 3-phosphate + Ante-isoheptadecanoyl-phosphate (ante-iso-C17:0) -> H+ + Phosphate + 1-ante-isoheptadecanoyl-sn-glycerol 3-phosphate  (cytoplasm)

79. 1-heptadecanoyl-sn-glycerol 3-phosphate O-acyltransferase (ante-iso-C17:0)
   1-ante-isoheptadecanoyl-sn-glycerol 3-phosphate + Ante-isoheptadecanoyl-ACP (ante-iso-C17:0ACP) -> acyl carrier protein + 1,2-diante-isoheptadecanoyl-sn-glycerol 3-phosphate  (cytoplasm)
   Genes: SAP1_RS37645 or SAP1_RS36620 or SAP1_RS34925 or SAP1_RS31390 or SAP1_RS33630

80. CDP-diacylglycerol synthetase (ante-iso-C17:0)
   CTP + 1,2-diante-isoheptadecanoyl-sn-glycerol 3-phosphate + H+ -> CDP-1,2-diante-isoheptadecanoylglycerol + Diphosphate  (cytoplasm)
   Genes: SAP1_RS13700

81. cardiolipin synthase II (ante-iso-C17:0)
   Phosphatidylglycerol (diante-isoheptadecanoyl, ante-iso-C17:0) + CDP-1,2-diante-isoheptadecanoylglycerol -> CMP + cardiolipin (ante-isotetraheptadecanoyl, ante-iso-C17:0) + H+  (cytoplasm)
   Genes: SAP1_RS35940

82. Phosphatidylglycerol synthase (ante-iso-C17:0)
   Glycerol 3-phosphate + CDP-1,2-diante-isoheptadecanoylglycerol -> CMP + H+ + Phosphatidylglycerophosphate (diante-isoheptadecanoyl, ante-iso-C17:0)  (cytoplasm)
   Genes: SAP1_RS13105

83. Phosphatidylinositol synthase (ante-iso-C17:0)
   myo-Inositol + CDP-1,2-diante-isoheptadecanoylglycerol -> phosphatidylinositol (diante-isoheptadecanoyl, ante-iso-C17:0) + H+ + CMP  (cytoplasm)
   Genes: SAP1_RS35175

84. Phosphatidylserine syntase (ante-iso-C17:0)
   L-Serine + CDP-1,2-diante-isoheptadecanoylglycerol -> CMP + H+ + phosphatidylserine (diante-isoheptadecanoyl, ante-iso-C17:0)  (cytoplasm)
   Genes: SAP1_RS10135

85. Phosphatidylserine decarboxylase (ante-iso-C17:0)
   phosphatidylserine (diante-isoheptadecanoyl, ante-iso-C17:0) + H+ -> CO2 + phosphatidylethanolamine (diante-isoheptadecanoyl, ante-iso-C17:0)  (cytoplasm)
   Genes: SAP1_RS10130

86. Phosphatidate phosphatase (ante-iso-C17:0)
   1,2-diante-isoheptadecanoyl-sn-glycerol 3-phosphate + H2O -> 1,2-Diacyl-sn-glycerol (diante-isoheptadecanoyl, ante-iso-C17:0) + Phosphate  (cytoplasm)

87. Triacylglycerol synthase (ante-iso-C17:0)
   1,2-Diacyl-sn-glycerol (diante-isoheptadecanoyl, ante-iso-C17:0) + Ante-isoheptadecanoyl-ACP (ante-iso-C17:0ACP) -> acyl carrier protein + Triacylglycerol (triante-isoheptadecanoyl, ante-iso-C17:0)  (cytoplasm)

88. acylphosphatase (ante-iso-C17:0)
   Ante-isoheptadecanoyl-phosphate (ante-iso-C17:0) + H2O -> Ante-isoheptadecanoate (ante-iso-C17:0) + Phosphate + 2 H+  (cytoplasm)
   Genes: SAP1_RS13885

89. acyl-(acyl carrier protein):phosphate acyltransferase (iso-C14:0)
   Isomyristoyl-ACP (iso-C14:0ACP) + Phosphate + H+ -> acyl carrier protein + Isotetradecanoyl-phosphate (iso-C14:0)  (cytoplasm)

90. acyl-phosphate:glycerol-3-phosphate acyltransferase (iso-C14:0)
   Glycerol 3-phosphate + Isotetradecanoyl-phosphate (iso-C14:0) -> H+ + 1-isotetradecanoyl-sn-glycerol 3-phosphate + Phosphate  (cytoplasm)

91. 1-tetradecanoyl-sn-glycerol 3-phosphate O-acyltransferase (iso-C14:0)
   1-isotetradecanoyl-sn-glycerol 3-phosphate + Isomyristoyl-ACP (iso-C14:0ACP) -> 1,2-diisotetradecanoyl-sn-glycerol 3-phosphate + acyl carrier protein  (cytoplasm)
   Genes: SAP1_RS37645 or SAP1_RS36620 or SAP1_RS34925 or SAP1_RS31390 or SAP1_RS33630

92. CDP-diacylglycerol synthetase (iso-C14:0)
   CTP + H+ + 1,2-diisotetradecanoyl-sn-glycerol 3-phosphate -> CDP-1,2-diisotetradecanoylglycerol + Diphosphate  (cytoplasm)
   Genes: SAP1_RS13700

93. cardiolipin synthase II (iso-C14:0)
   Phosphatidylglycerol (diisotetradecanoyl, iso-C14:0) + CDP-1,2-diisotetradecanoylglycerol -> cardiolipin (isotetratetradecanoyl, iso-C14:0) + CMP + H+  (cytoplasm)
   Genes: SAP1_RS35940

94. Phosphatidylglycerol synthase (iso-C14:0)
   CDP-1,2-diisotetradecanoylglycerol + Glycerol 3-phosphate -> Phosphatidylglycerophosphate (diisotetradecanoyl, iso-C14:0) + H+ + CMP  (cytoplasm)
   Genes: SAP1_RS13105

95. Phosphatidylinositol synthase (iso-C14:0)
   myo-Inositol + CDP-1,2-diisotetradecanoylglycerol -> CMP + phosphatidylinositol (diisotetradecanoyl, iso-C14:0) + H+  (cytoplasm)
   Genes: SAP1_RS35175

96. Phosphatidylserine syntase (iso-C14:0)
   L-Serine + CDP-1,2-diisotetradecanoylglycerol -> phosphatidylserine (diisotetradecanoyl, iso-C14:0) + CMP + H+  (cytoplasm)
   Genes: SAP1_RS10135

97. Phosphatidylserine decarboxylase (iso-C14:0)
   phosphatidylserine (diisotetradecanoyl, iso-C14:0) + H+ -> CO2 + phosphatidylethanolamine (diisotetradecanoyl, iso-C14:0)  (cytoplasm)
   Genes: SAP1_RS10130

98. Phosphatidate phosphatase (iso-C14:0)
   1,2-diisotetradecanoyl-sn-glycerol 3-phosphate + H2O -> Phosphate + 1,2-Diacyl-sn-glycerol (diisotetradecanoyl, iso-C14:0)  (cytoplasm)

Subsystem: Glycerophospholipid Metabolism